ecModel_batch (SysBioChalmers/EnzymeConstrained_humanModels): Terpenoid backbone biosynthesis
Organism: Homo sapiens
11 reactions and 7 genes.

1. (arm)
   farnesyl-PP + 7 isopentenyl-pPP -> pmet_HMR_6901  (cytosol)
   Genes: PDSS1 or PDSS2

2. (No1)
   pmet_HMR_6901 [cytosol] + 2.4155e-05 prot_Q5T2R2 [extracellular] -> all-trans-decaprenyl-diphosphate [cytosol] + 7 PPi [cytosol]
   Genes: PDSS1

3. (No2)
   pmet_HMR_6901 [cytosol] + 2.4155e-05 prot_Q86YH6 [extracellular] -> all-trans-decaprenyl-diphosphate [cytosol] + 7 PPi [cytosol]
   Genes: PDSS2

4. (No1)
   4-hydroxybenzoate [mitochondria] + all-trans-decaprenyl-diphosphate [mitochondria] + 0.036619 prot_Q96H96 [extracellular] -> 3-decaprenyl-4-hydroxybenzoate [mitochondria] + PPi [mitochondria]
   Genes: COQ2

5. (No1)
   3-decaprenyl-4-hydroxybenzoate [mitochondria] + H+ [mitochondria] + NADPH [mitochondria] + O2 [mitochondria] + 1.177e-05 prot_Q9Y2Z9 [extracellular] -> 3,4-dihydroxy-5-all-trans-decaprenylbenzoate [mitochondria] + H2O [mitochondria] + NADP+ [mitochondria]
   Genes: COQ6

6. (No1)
   3,4-dihydroxy-5-all-trans-decaprenylbenzoate [mitochondria] + SAM [mitochondria] + 3.1566e-06 prot_Q9NZJ6 [extracellular] -> 3-methoxy-4-hydroxy-5-all-trans-decaprenylbenzoate [mitochondria] + H+ [mitochondria] + SAH [mitochondria]
   Genes: COQ3

7. HMR_6906, EC 4.1.1.-
   3-methoxy-4-hydroxy-5-all-trans-decaprenylbenzoate + H+ -> 2-methoxy-6-(all-trans-decaprenyl)phenol + CO2  (mitochondria)

8. (No1)
   2-methoxy-6-(all-trans-decaprenyl)phenol [mitochondria] + H+ [mitochondria] + NADPH [mitochondria] + O2 [mitochondria] + 1.177e-05 prot_Q9Y2Z9 [extracellular] -> 2-methoxy-6-all trans-decaprenyl-2-methoxy-1,4-benzoquinol [mitochondria] + H2O [mitochondria] + NADP+ [mitochondria]
   Genes: COQ6

9. (No1)
   2-methoxy-6-all trans-decaprenyl-2-methoxy-1,4-benzoquinol [mitochondria] + SAM [mitochondria] + 3.1566e-06 prot_Q5HYK3 [extracellular] -> 6-methoxy-3-methyl-2-all-trans-decaprenyl-1,4-benzoquinol [mitochondria] + H+ [mitochondria] + SAH [mitochondria]
   Genes: COQ5

10. (No1)
   6-methoxy-3-methyl-2-all-trans-decaprenyl-1,4-benzoquinol [mitochondria] + H+ [mitochondria] + NADPH [mitochondria] + O2 [mitochondria] + 1.177e-05 prot_Q99807 [extracellular] -> 3-demethylubiquinol-10 [mitochondria] + H2O [mitochondria] + NADP+ [mitochondria]
   Genes: COQ7

11. (No1)
   3-demethylubiquinol-10 [mitochondria] + SAM [mitochondria] + 3.1566e-06 prot_Q9NZJ6 [extracellular] -> H+ [mitochondria] + SAH [mitochondria] + ubiquinol [mitochondria]
   Genes: COQ3

Genes: PDSS1, PDSS2, COQ2, COQ6, COQ3, COQ5, COQ7